A KEGG organism pathway
Organism: Salmonella enterica subsp. enterica serovar Newport USMARC-S3124.1 (Prokaryotes > Bacteria > Enterobacteria > Salmonella)
Derived from the reference map by orthology, which does not show that the pathway is active here.

Reaction sequence 1
Step 1: alpha-D-Glucose => alpha-D-Glucose 6-phosphate. ATP + alpha-D-Glucose <=> ADP + alpha-D-Glucose 6-phosphate (R01786, EC 2.7.1.2). Catalysed by glucokinase: SN31241_35130.
Step 2: alpha-D-Glucose 6-phosphate <=> D-Fructose 6-phosphate (R13199, EC 5.3.1.9). Catalysed by glucose-6-phosphate isomerase: SN31241_5380.
Step 3: D-Fructose 6-phosphate => D-Fructose 1,6-bisphosphate. ATP + D-Fructose 6-phosphate <=> ADP + D-Fructose 1,6-bisphosphate (R00756, EC 2.7.1.11). Catalysed by 6-phosphofructokinase 1: SN31241_46250; 6-phosphofructokinase 2: SN31241_24010.
Step 4: D-Fructose 1,6-bisphosphate <=> Glycerone phosphate + D-Glyceraldehyde 3-phosphate (R01068, EC 4.1.2.13). Catalysed by fructose-bisphosphate aldolase, class II: SN31241_41840; fructose-bisphosphate aldolase, class I: SN31241_32520.
Step 5: Glycerone phosphate <=> D-Glyceraldehyde 3-phosphate. D-Glyceraldehyde 3-phosphate <=> Glycerone phosphate (R01015, EC 5.3.1.1). Catalysed by triosephosphate isomerase (TIM): SN31241_46070.
Step 6: D-Glyceraldehyde 3-phosphate <=> 3-Phospho-D-glyceroyl phosphate. D-Glyceraldehyde 3-phosphate + Orthophosphate + NAD+ <=> 3-Phospho-D-glyceroyl phosphate + NADH + H+ (R01061, EC 1.2.1.12). Catalysed by glyceraldehyde 3-phosphate dehydrogenase (phosphorylating): SN31241_23630.
Step 7: 3-Phospho-D-glyceroyl phosphate <=> 3-Phospho-D-glycerate. ATP + 3-Phospho-D-glycerate <=> ADP + 3-Phospho-D-glyceroyl phosphate (R01512, EC 2.7.2.3). Catalysed by phosphoglycerate kinase: SN31241_41850.
Step 8: 3-Phospho-D-glycerate <=> 2-Phospho-D-glycerate. 2-Phospho-D-glycerate <=> 3-Phospho-D-glycerate (R01518, EC 5.4.2.11, 5.4.2.12). Catalysed by 2,3-bisphosphoglycerate-dependent phosphoglycerate mutase: SN31241_17710; 2,3-bisphosphoglycerate-independent phosphoglycerate mutase: SN31241_1760; 2,3-bisphosphoglycerate-dependent phosphoglycerate mutase: SN31241_9620.
Step 9: 2-Phospho-D-glycerate <=> Phosphoenolpyruvate. 2-Phospho-D-glycerate <=> Phosphoenolpyruvate + H2O (R00658, EC 4.2.1.11). Catalysed by enolase 1/2/3: SN31241_40560.
Step 10: Phosphoenolpyruvate => Pyruvate. ATP + Pyruvate <=> ADP + Phosphoenolpyruvate (R00200, EC 2.7.1.40). Catalysed by pyruvate kinase: SN31241_24500, SN31241_29870.

Reaction sequence 2
Step 1: Oxaloacetate => Phosphoenolpyruvate. ATP + Oxaloacetate <=> ADP + Phosphoenolpyruvate + CO2 (R00341, EC 4.1.1.49). Catalysed by phosphoenolpyruvate carboxykinase (ATP): SN31241_3870.
Step 2: Phosphoenolpyruvate <=> 2-Phospho-D-glycerate. Reaction R00658 (SN31241_40560), as in step 9 of reaction sequence 1.
Step 3: 2-Phospho-D-glycerate <=> 3-Phospho-D-glycerate. Reaction R01518 (SN31241_17710, SN31241_1760, SN31241_9620), as in step 8 of reaction sequence 1.
Step 4: 3-Phospho-D-glycerate <=> 3-Phospho-D-glyceroyl phosphate. Reaction R01512 (SN31241_41850), as in step 7 of reaction sequence 1.
Step 5: 3-Phospho-D-glyceroyl phosphate <=> D-Glyceraldehyde 3-phosphate. Reaction R01061 (SN31241_23630), as in step 6 of reaction sequence 1.
Step 6: D-Glyceraldehyde 3-phosphate <=> Glycerone phosphate. Reaction R01015 (SN31241_46070), as in step 5 of reaction sequence 1.
Step 7: Glycerone phosphate + D-Glyceraldehyde 3-phosphate <=> D-Fructose 1,6-bisphosphate. Reaction R01068 (SN31241_41840, SN31241_32520), as in step 4 of reaction sequence 1.
Step 8: D-Fructose 1,6-bisphosphate => D-Fructose 6-phosphate. D-Fructose 1,6-bisphosphate + H2O <=> D-Fructose 6-phosphate + Orthophosphate (R00762, EC 3.1.3.11). Catalysed by fructose-1,6-bisphosphatase II: SN31241_41940, SN31241_46030; fructose-1,6-bisphosphatase I: SN31241_8040.

Reaction sequence 3
Step 1: Pyruvate + Thiamin diphosphate => 2-(alpha-Hydroxyethyl)thiamine diphosphate. Pyruvate + Thiamin diphosphate <=> 2-(alpha-Hydroxyethyl)thiamine diphosphate + CO2 (R00014, EC 1.2.4.1). Catalysed by pyruvate dehydrogenase E1 component: SN31241_11380.
Step 2: 2-(alpha-Hydroxyethyl)thiamine diphosphate + Enzyme N6-(lipoyl)lysine <=> [Dihydrolipoyllysine-residue acetyltransferase] S-acetyldihydrolipoyllysine + Thiamin diphosphate (R03270, EC 1.2.4.1). Catalysed by pyruvate dehydrogenase E1 component: SN31241_11380.
Step 3: [Dihydrolipoyllysine-residue acetyltransferase] S-acetyldihydrolipoyllysine <=> Acetyl-CoA + Enzyme N6-(dihydrolipoyl)lysine. Acetyl-CoA + Enzyme N6-(dihydrolipoyl)lysine <=> CoA + [Dihydrolipoyllysine-residue acetyltransferase] S-acetyldihydrolipoyllysine (R02569, EC 2.3.1.12). Catalysed by pyruvate dehydrogenase E2 component (dihydrolipoyllysine-residue acetyltransferase): SN31241_11390.
- Alternative to steps 1-3: Pyruvate => Acetyl-CoA. Pyruvate + CoA + NAD+ <=> Acetyl-CoA + CO2 + NADH + H+ (R00209, EC 1.2.1.104). Catalysed by pyruvate dehydrogenase E1 component: SN31241_11380; dihydrolipoyl dehydrogenase: SN31241_11400; pyruvate dehydrogenase E2 component (dihydrolipoyllysine-residue acetyltransferase): SN31241_11390. Alternatively: 2 Reduced ferredoxin + Acetyl-CoA + CO2 + 2 H+ <=> 2 Oxidized ferredoxin + Pyruvate + CoA (R01196, EC 1.2.7.1). Catalysed by pyruvate-ferredoxin/flavodoxin oxidoreductase: SN31241_27280. Alternatively: Pyruvate + CoA + Oxidized flavodoxin <=> Acetyl-CoA + CO2 + Reduced flavodoxin (R10866, EC 1.2.8.1). Catalysed by pyruvate-ferredoxin/flavodoxin oxidoreductase: SN31241_27280.
Step 4: Enzyme N6-(dihydrolipoyl)lysine <=> Enzyme N6-(lipoyl)lysine. Enzyme N6-(dihydrolipoyl)lysine + NAD+ <=> Enzyme N6-(lipoyl)lysine + NADH + H+ (R07618, EC 1.8.1.4). Catalysed by dihydrolipoyl dehydrogenase: SN31241_11400.

Further reactions
- alpha-D-Glucose <=> beta-D-Glucose (R01602, EC 5.1.3.3). Catalysed by aldose 1-epimerase: SN31241_17720.
- beta-D-Glucose => beta-D-Glucose 6-phosphate. ATP + beta-D-Glucose <=> ADP + beta-D-Glucose 6-phosphate (R01600, EC 2.7.1.2). Catalysed by glucokinase: SN31241_35130.
- alpha-D-Glucose 6-phosphate <=> beta-D-Glucose 6-phosphate (R02739, EC 5.1.3.15, 5.3.1.9). Catalysed by glucose-6-phosphate 1-epimerase: SN31241_23620; glucose-6-phosphate isomerase: SN31241_5380.
- alpha-D-Glucose 6-phosphate <=> beta-D-Fructose 6-phosphate (R02740, EC 5.3.1.9). Catalysed by glucose-6-phosphate isomerase: SN31241_5380.
- Pyruvate <=> Phosphoenolpyruvate. ATP + Pyruvate + H2O <=> AMP + Phosphoenolpyruvate + Orthophosphate (R00199, EC 2.7.9.2). Catalysed by pyruvate, water dikinase: SN31241_24220.
- Acetate => Acetyl-CoA. ATP + Acetate + CoA <=> AMP + Diphosphate + Acetyl-CoA (R00235, EC 6.2.1.1). Catalysed by acetyl-CoA synthetase: SN31241_5940.
- Acetaldehyde <=> Acetate. Acetaldehyde + NADP+ + H2O <=> Acetate + NADPH + H+ (R00711, EC 1.2.1.-). Catalysed by aldehyde dehydrogenase: SN31241_2030.
- Ethanol <=> Acetaldehyde. Ethanol + NADP+ <=> Acetaldehyde + NADPH + H+ (R00746, EC 1.1.1.2). Catalysed by alcohol/geraniol dehydrogenase (NADP+): SN31241_8560.
- Ethanol <=> Acetaldehyde. Ethanol + NAD+ <=> Acetaldehyde + NADH + H+ (R00754, EC 1.1.1.1). Catalysed by alcohol dehydrogenase: SN31241_46890; S-(hydroxymethyl)glutathione dehydrogenase / alcohol dehydrogenase: SN31241_27010; alcohol dehydrogenase: SN31241_35660; acetaldehyde dehydrogenase / alcohol dehydrogenase: SN31241_28320; alcohol dehydrogenase, propanol-preferring: SN31241_26410.
- D-Glucose 1-phosphate => alpha-D-Glucose. D-Glucose 1-phosphate + H2O <=> alpha-D-Glucose + Orthophosphate (R00947, EC 3.1.3.10). Catalysed by glucose-1-phosphatase: SN31241_21840; glucose-1-phosphatase: SN31241_47110.
- D-Glucose 1-phosphate <=> alpha-D-Glucose 6-phosphate (R00959, EC 5.4.2.2). Catalysed by phosphoglucomutase: SN31241_16980.
- D-Glucose => alpha-D-Glucose 6-phosphate. Protein N(pi)-phospho-L-histidine + D-Glucose <=> Protein histidine + alpha-D-Glucose 6-phosphate (R02738, EC 2.7.1.199). Catalysed by sugar PTS system EIIA component: SN31241_35390; glucose PTS system EIICB or EIICBA component: SN31241_22710.
- Salicin => Salicin 6-phosphate. Protein N(pi)-phospho-L-histidine + Salicin <=> Protein histidine + Salicin 6-phosphate (R04394, EC 2.7.1.-). Catalysed by sugar PTS system EIIA component: SN31241_35390.
- Salicin 6-phosphate => beta-D-Glucose 6-phosphate. Salicin 6-phosphate + H2O <=> Salicyl alcohol + beta-D-Glucose 6-phosphate (R05134, EC 3.2.1.86). Catalysed by 6-phospho-beta-glucosidase: SN31241_23910; 6-phospho-beta-glucosidase: SN31241_1030, SN31241_41650.
- Arbutin => Arbutin 6-phosphate. Protein N(pi)-phospho-L-histidine + Arbutin <=> Protein histidine + Arbutin 6-phosphate (R05132, EC 2.7.1.-). Catalysed by sugar PTS system EIIA component: SN31241_35390.
- Arbutin 6-phosphate => beta-D-Glucose 6-phosphate. Arbutin 6-phosphate + H2O <=> Hydroquinone + beta-D-Glucose 6-phosphate (R05133, EC 3.2.1.86). Catalysed by 6-phospho-beta-glucosidase: SN31241_23910; 6-phospho-beta-glucosidase: SN31241_1030, SN31241_41650.

Name of this pathway: Glycolysis / Gluconeogenesis - Salmonella enterica subsp. enterica serovar Newport USMARC-S3124.1
KEGG pathway senn00010
Class: Metabolism > Carbohydrate metabolism

Modules complete in this genome
- Glycolysis, core module involving three-carbon compounds (M00002)
- Gluconeogenesis, oxaloacetate => fructose-6P (M00003)
- Glycolysis (Embden-Meyerhof pathway), glucose => pyruvate (M00001)
- Pyruvate oxidation, pyruvate => acetyl-CoA (M00307)
